A KEGG organism pathway
Organism: Paenibacillus sp. IHB B 3084 (Prokaryotes > Bacteria > Bacilli > Paenibacillus)
Genes are placed on KEGG's reference pathway by orthology. The organism may not use every step.

Reactions:
  Malonyl-CoA + Acyl-carrier protein => Malonyl-[acyl-carrier protein]. Malonyl-CoA + Acyl-carrier protein <=> CoA + Malonyl-[acyl-carrier protein] (R01626, EC 2.3.1.39). Catalysed by [acyl-carrier-protein] S-malonyltransferase: ASL14_01590, ASL14_26025.
  Apo-[acyl-carrier protein] => Acyl-carrier protein. CoA + Apo-[acyl-carrier protein] <=> Adenosine 3',5'-bisphosphate + Acyl-carrier protein (R01625, EC 2.7.8.7). Catalysed by holo-[acyl-carrier protein] synthase: ASL14_08220.

Other genes on the map:
  ASL14_01580: acyl carrier protein [K02078]

The pathway described above: Mycolic acid biosynthesis - Paenibacillus sp. IHB B 3084
KEGG pathway paih00074
Class: Metabolism > Lipid metabolism
